One subsystem of GCF_001423925 (apachecolab/GEM-Generation-Pipeline), a genome-scale metabolic model of an organism or community that the file does not name: 34 reactions and 16 genes.
The model file names no subsystems; reactions are grouped by the subsystem or pathway that their identifiers have in BiGG, VMH, KEGG or MetaCyc, so a group may be only a fragment of its pathway.

reaction | equation | compartment | EC | gene rule | PMID
Murein D,D-endopeptidase (murein5px4p) (periplasm) | H2O + Two disacharide linked murein units, pentapeptide crosslinked tetrapeptide (A2pm->D-ala) (middle of chain) -> Two linked disacharide pentapeptide and tetrapeptide murein units (uncrosslinked, middle of chain) | periplasm | - | WP_023467452.1 or WP_023469548.1 or WP_055967156.1 | -
Murein D,D-endopeptidase (murein4px4px4p) (periplasm) | H2O + Three disacharide linked murein units (tetrapeptide crosslinked tetrapeptide (A2pm->D-ala) & tetrapeptide corsslinked tetrapeptide (A2pm->D-ala)) (middle of chain) -> Three disacharide linked murein units (tetrapeptide crosslinked tetrapeptide (A2pm->D-ala), one uncrosslinked tetrapaptide) (middle of chain) | periplasm | - | WP_023467452.1 or WP_023469548.1 or WP_055967156.1 | -
Murein lytic transglycosylase (murein4px4p4p) (periplasm) | Three disacharide linked murein units (tetrapeptide crosslinked tetrapeptide (A2pm->D-ala), one uncrosslinked tetrapaptide) (middle of chain) -> N-Acetyl-D-glucosamine(anhydrous)N-Acetylmuramyl-tetrapeptide + Two disacharide linked murein units, tetrapeptide corsslinked tetrapeptide (A2pm->D-ala) (middle of chain) | periplasm | - | WP_055968486.1 | -
N-Acetyl-D-glucosamine(anhydrous)N-Acetylmuramyl-tetrapeptide amidase (periplasm) | N-Acetyl-D-glucosamine(anhydrous)N-Acetylmuramyl-tetrapeptide + H2O -> L-alanine-D-glutamate-meso-2,6-diaminoheptanedioate-D-alanine + N-Acetyl-D-glucosamine(anhydrous)N-Acetylmuramic acid | periplasm | - | WP_055968486.1 | -
Tetrapeptide L,D-carboxypeptidase (periplasm) | L-alanine-D-glutamate-meso-2,6-diaminoheptanedioate-D-alanine + H2O -> L-alanine-D-glutamate-meso-2,6-diaminoheptanedioate + D-Alanine | periplasm | - | WP_023469548.1 | -
Tripeptide (LalaDgluMdap) transport via ABC system (periplasm) | L-alanine-D-glutamate-meso-2,6-diaminoheptanedioate [periplasm] + ATP [cytosol] + H2O [cytosol] -> L-alanine-D-glutamate-meso-2,6-diaminoheptanedioate [cytosol] + ADP [cytosol] + H+ [cytosol] + Phosphate [cytosol] | several | - | WP_029342826.1 or WP_055966670.1 or WP_055968194.1 | -
L-alanyl-gamma-D-glutamyl-meso-diaminopimelate hydrolase | L-alanine-D-glutamate-meso-2,6-diaminoheptanedioate + H2O -> Meso-2,6-Diaminoheptanedioate + L-alanine-D-glutamate | cytosol | - | - | -
L-alanyl-gamma-glutamate epimerase | L-alanine-D-glutamate <-> L-alanine-L-glutamate | cytosol | 5.1.1.20 | - | -
L-alanyl-gamma-L-glutamate peptidase | L-alanine-L-glutamate + H2O -> L-Alanine + L-Glutamate | cytosol | 3.4.13.18 | WP_023467628.1 or WP_055968830.1 | -
UDP-N-acetylmuramate:L-alanyl-gamma-D-glutamyl-meso-diaminopimelate ligase | L-alanine-D-glutamate-meso-2,6-diaminoheptanedioate + ATP + UDP-N-acetylmuramate -> ADP + H+ + Phosphate + UDP-N-acetylmuramoyl-L-alanyl-D-gamma-glutamyl-meso-2,6-diaminopimelate | cytosol | - | - | -
Tetrapeptide (LalaDgluMdapDala) transport via ABC system (periplasm) | L-alanine-D-glutamate-meso-2,6-diaminoheptanedioate-D-alanine [periplasm] + ATP [cytosol] + H2O [cytosol] -> L-alanine-D-glutamate-meso-2,6-diaminoheptanedioate-D-alanine [cytosol] + ADP [cytosol] + H+ [cytosol] + Phosphate [cytosol] | several | - | WP_029342826.1 or WP_055966670.1 or WP_055968194.1 | -
Tetrapeptide L,D-carboxypeptidase | L-alanine-D-glutamate-meso-2,6-diaminoheptanedioate-D-alanine + H2O -> L-alanine-D-glutamate-meso-2,6-diaminoheptanedioate + D-Alanine | cytosol | - | WP_023467681.1 or WP_055968449.1 | -
UDP-N-acetylmuramate:L-alanyl-gamma-D-glutamyl-meso-diaminopimelate-D-alanine ligase | L-alanine-D-glutamate-meso-2,6-diaminoheptanedioate-D-alanine + ATP + UDP-N-acetylmuramate -> ADP + H+ + Phosphate + UDP-N-acetylmuramoyl-L-alanyl-D-gamma-glutamyl-meso-2,6-diaminopimelate-D-alanine | cytosol | - | - | -
UDP-N-acetylmuramoyl-L-alanyl-D-gamma-glutamyl-meso-2,6-diaminopimelate-D-alanine L,D-carboxypeptidase | H2O + UDP-N-acetylmuramoyl-L-alanyl-D-gamma-glutamyl-meso-2,6-diaminopimelate-D-alanine -> D-Alanine + UDP-N-acetylmuramoyl-L-alanyl-D-gamma-glutamyl-meso-2,6-diaminopimelate | cytosol | - | WP_023467681.1 or WP_055968449.1 | -
N-Acetyl-D-glucosamine(anhydrous)N-Acetylmuramyl-tetrapeptide L,D-carboxypeptidase (periplasmic) | N-Acetyl-D-glucosamine(anhydrous)N-Acetylmuramyl-tetrapeptide + H2O -> D-Alanine + N-Acetyl-D-glucosamine(anhydrous)N-Acetylmuramyl-tripeptide | periplasm | - | WP_023469548.1 | -
N-Acetyl-D-glucosamine(anhydrous)N-Acetylmuramyl-tripeptide amidase (periplasm) | N-Acetyl-D-glucosamine(anhydrous)N-Acetylmuramyl-tripeptide + H2O -> L-alanine-D-glutamate-meso-2,6-diaminoheptanedioate + N-Acetyl-D-glucosamine(anhydrous)N-Acetylmuramic acid | periplasm | - | WP_055968486.1 | -
GlcNAc-anhMurNAc tripeptide transport in via proton symport (periplasm) | N-Acetyl-D-glucosamine(anhydrous)N-Acetylmuramyl-tripeptide [periplasm] + H+ [periplasm] -> N-Acetyl-D-glucosamine(anhydrous)N-Acetylmuramyl-tripeptide [cytosol] + H+ [cytosol] | several | - | - | -
N-Acetyl-D-glucosamine(anhydrous)N-Acetylmuramyl-tripeptide amidase | N-Acetyl-D-glucosamine(anhydrous)N-Acetylmuramyl-tripeptide + H2O -> L-alanine-D-glutamate-meso-2,6-diaminoheptanedioate + N-Acetyl-D-glucosamine(anhydrous)N-Acetylmuramic acid | cytosol | - | WP_055968486.1 | -
N-Acetyl-D-glucosamine(anhydrous)N-Acetylmuramyl beta -1,4-N-acetylglucosaminidase | N-Acetyl-D-glucosamine(anhydrous)N-Acetylmuramic acid + H2O -> N-Acetyl-D-glucosamine + 1,6-anhydrous-N-Acetylmuramate | cytosol | - | WP_055967295.1 | -
N-acetylglucosamine kinase | N-Acetyl-D-glucosamine + ATP -> N-Acetyl-D-glucosamine 6-phosphate + ADP + H+ | cytosol | 2.7.1.59 | WP_055967985.1 | -
1,6-anhydrous-N-Acetylmuramate kinase | 1,6-anhydrous-N-Acetylmuramate + ATP + H2O -> N-acetylmuramate 6-phosphate + ADP + H+ | cytosol | - | - | -
N-Acetyl-D-glucosamine(anhydrous)N-Acetylmuramyl-tripeptide beta -1,4-N-acetylglucosaminidase | N-Acetyl-D-glucosamine(anhydrous)N-Acetylmuramyl-tripeptide + H2O -> N-Acetyl-D-glucosamine + 1,6-anhydrous-N-Acetylmuramyl-tripeptide | cytosol | - | WP_055967295.1 | -
Anhydrous-N-Acetylmuramyl-tripeptide amidase | 1,6-anhydrous-N-Acetylmuramyl-tripeptide + H2O -> L-alanine-D-glutamate-meso-2,6-diaminoheptanedioate + 1,6-anhydrous-N-Acetylmuramate | cytosol | - | WP_055968486.1 | -
GlcNAc-anhMurNAc tetrapeptide transport in via proton symport (periplasm) | N-Acetyl-D-glucosamine(anhydrous)N-Acetylmuramyl-tetrapeptide [periplasm] + H+ [periplasm] -> N-Acetyl-D-glucosamine(anhydrous)N-Acetylmuramyl-tetrapeptide [cytosol] + H+ [cytosol] | several | - | - | -
N-Acetyl-D-glucosamine(anhydrous)N-Acetylmuramyl-tetrapeptide amidase | N-Acetyl-D-glucosamine(anhydrous)N-Acetylmuramyl-tetrapeptide + H2O -> L-alanine-D-glutamate-meso-2,6-diaminoheptanedioate-D-alanine + N-Acetyl-D-glucosamine(anhydrous)N-Acetylmuramic acid | cytosol | - | WP_055968486.1 | -
N-Acetyl-D-glucosamine(anhydrous)N-Acetylmuramyl-tetrapeptide L,D-carboxypeptidase | N-Acetyl-D-glucosamine(anhydrous)N-Acetylmuramyl-tetrapeptide + H2O -> D-Alanine + N-Acetyl-D-glucosamine(anhydrous)N-Acetylmuramyl-tripeptide | cytosol | - | WP_023467681.1 or WP_055968449.1 | -
N-Acetyl-D-glucosamine(anhydrous)N-Acetylmuramyl-tetrapeptide beta -1,4-N-acetylglucosaminidase | N-Acetyl-D-glucosamine(anhydrous)N-Acetylmuramyl-tetrapeptide + H2O -> N-Acetyl-D-glucosamine + 1,6-anhydrous-N-Acetylmuramyl-tetrapeptide | cytosol | - | WP_055967295.1 | -
Anhydrous-N-Acetylmuramyl-tetrapeptide amidase | 1,6-anhydrous-N-Acetylmuramyl-tetrapeptide + H2O -> L-alanine-D-glutamate-meso-2,6-diaminoheptanedioate-D-alanine + 1,6-anhydrous-N-Acetylmuramate | cytosol | - | WP_055968486.1 | -
Anhydrous-N-Acetylmuramyl-tetrapeptide L,D-carboxypeptidase | 1,6-anhydrous-N-Acetylmuramyl-tetrapeptide + H2O -> D-Alanine + 1,6-anhydrous-N-Acetylmuramyl-tripeptide | cytosol | - | WP_023467681.1 or WP_055968449.1 | -
Murein D,D-endopeptidase (murein4px4p) (periplasm) | H2O + Two disacharide linked murein units, tetrapeptide corsslinked tetrapeptide (A2pm->D-ala) (middle of chain) -> Two linked disacharide tetrapeptide murein units (uncrosslinked, middle of chain) | periplasm | - | WP_023467452.1 or WP_023469548.1 or WP_055967156.1 | -
Murein lytic transglycosylase (murein4p4p) (periplasm) | Two linked disacharide tetrapeptide murein units (uncrosslinked, middle of chain) -> 2 N-Acetyl-D-glucosamine(anhydrous)N-Acetylmuramyl-tetrapeptide | periplasm | - | WP_055968486.1 | -
Murein L,D-endopeptidase (murein5px3p) (periplasm) | H2O + Two disacharide linked murein units, pentapeptide corsslinked tripeptide (A2pm->A2pm) (middle of chain) -> Two linked disacharide pentapeptide and tripeptide murein units (uncrosslinked, middle of chain) | periplasm | - | WP_055967262.1 or WP_055968938.1 or WP_235515864.1 | -
Murein lytic transglycosylase (murein4p3p) (periplasm) | Two linked disacharide tetrapeptide and tripeptide murein units (uncrosslinked, middle of chain) -> N-Acetyl-D-glucosamine(anhydrous)N-Acetylmuramyl-tripeptide + N-Acetyl-D-glucosamine(anhydrous)N-Acetylmuramyl-tetrapeptide | periplasm | - | WP_055968486.1 | -
Murein lytic transglycosylase (murein3p3p) (periplasm) | Two linked disacharide tripeptide murein units (uncrosslinked, middle of chain) -> 2 N-Acetyl-D-glucosamine(anhydrous)N-Acetylmuramyl-tripeptide | periplasm | - | WP_055968486.1 | -

Subsystem: Murein Recycling